EMBL GEMs Rhodobacter sphaeroides ATCC 17025: Fatty acid activation
Organism: Rhodobacter sphaeroides ATCC 17025
3 reactions and 4 genes.
The model file names no subsystems; reactions are grouped by the subsystem or pathway that their identifiers have in BiGG, VMH, KEGG or MetaCyc, so a group may be only a fragment of its pathway.

1. Fatty acid  CoA ligase  hexadecanoate, EC 6.2.1.3
   ATP + Coenzyme A + Hexadecanoate (n-C16:0) -> AMP + Palmitoyl-CoA (n-C16:0CoA) + Diphosphate  (cytosol)
   Genes: WP_011909178.1 or WP_011909202.1 or WP_011909782.1 or WP_011910480.1

2. Fatty acid  CoA ligase  hexadecenoate
   ATP + Coenzyme A + Hexadecenoate (n-C16:1) -> AMP + Hexadecenoyl-CoA (n-C16:1CoA) + Diphosphate  (cytosol)
   Genes: WP_011909202.1 or WP_011909782.1 or WP_011910480.1

3. Fatty acid  CoA ligase  octadecenoate
   ATP + Coenzyme A + Octadecenoate (n-C18:1) -> AMP + Octadecenoyl-CoA (n-C18:1CoA) + Diphosphate  (cytosol)
   Genes: WP_011909202.1 or WP_011909782.1 or WP_011910480.1

Genes: WP_011909178.1, WP_011909202.1, WP_011909782.1, WP_011910480.1